Path2Models BMID000000140494: Purine metabolism
Organism: Marivirga tractuosa (strain ATCC 23168 / DSM 4126 / NBRC 15989 / NCIMB 1408 / VKM B-1430 / H-43)
87 reactions and 95 genes.
The model assigns no subsystems; reactions are grouped by the KEGG pathway of their KEGG reaction, so a group may be only a fragment of its pathway. Arrows are two-way because the pipeline did not curate directions.

- pyruvate + ATP ⇌ H(+) + ADP + phosphoenolpyruvate in the intracellular. ATP:pyruvate 2-O-phosphotransferase (EC 2.7.1.40), encoded by Ftrac_1175 or Ftrac_2529 or Ftrac_1628 or MetaCyc_GI2X_1193_MONOMER.
- H(+) + pyruvate + GTP ⇌ H(+) + GDP(2-) + phosphoenolpyruvate in the intracellular. GTP:pyruvate 2-O-phosphotransferase (EC 2.7.1.40), encoded by Ftrac_1175 or Ftrac_2529.
- thioredoxin + GDP(2-) ⇌ thioredoxin disulfide + H2O + dGDP in the intracellular. 2'-Deoxyguanosine 5'-diphosphate:oxidized-thioredoxin 2'-oxidoreductase (EC 1.17.4.1), encoded by Ftrac_1814 or Ftrac_1815.
- dGDP + ADP ⇌ ATP + dGMP(2-) in the intracellular. ATP:dGMP phosphotransferase (EC 2.7.4.12, 2.7.4.8), encoded by Ftrac_1822.
- H2O + dGMP(2-) ⇌ 2'-deoxyguanosine + phosphate in the intracellular. 2'-Deoxyguanosine 5'-monophosphate phosphohydrolase (EC 3.1.3.2, 3.1.3.31, 3.1.3.5, 3.1.3.6, 3.6.1.11), encoded by Ftrac_0928.
- guanine + 2-deoxy-alpha-D-ribose 1-phosphate(2-) ⇌ 2'-deoxyguanosine + phosphate in the intracellular. Deoxyguanosine:orthophosphate ribosyltransferase (EC 2.4.2.1, 2.4.2.4), encoded by Ftrac_3112.
- H2O + dGTP(3-) ⇌ H(+) + triphosphate(4-) + 2'-deoxyguanosine in the intracellular. dGTP triphosphohydrolase (EC 3.1.5.1), encoded by Ftrac_2393 or MetaCyc_GI2X_2427_MONOMER.
- H(+) + dGMP(2-) + ADP ⇌ ATP + 2'-deoxyguanosine in the intracellular. ATP:deoxyguanosine 5'-phosphotransferase (EC 2.7.1.113, 2.7.1.74), encoded by Ftrac_0928.
- H2O + dGTP(3-) ⇌ H(+) + diphosphate(3-) + dGMP(2-) in the intracellular. 2'-Deoxyguanosine 5'-triphosphate diphosphohydrolase (EC 3.5.4.25, 3.6.1.-, 3.6.1.19, 3.6.1.23, 3.6.1.55, 3.6.1.56), encoded by Ftrac_2534 or Ftrac_2796.
- H2O + L-glutamine zwitterion + 5-phosphoribosyl diphosphate ⇌ diphosphate(3-) + 5-phosphonato-D-ribosylaminium(1-) + L-glutamate in the intracellular. 5-phosphoribosylamine:diphosphate phospho-alpha-D-ribosyltransferase (glutamate-amidating) (EC 2.4.2.14), encoded by Ftrac_1569 or MetaCyc_GI2X_1590_MONOMER.
- H2O + 5'-xanthylate(2-) + ATP + L-glutamine zwitterion ⇌ 2 H(+) + diphosphate(3-) + GMP(3-) + AMP + L-glutamate in the intracellular. Xanthosine-5'-phosphate:L-glutamine amido-ligase (AMP-forming) (EC 6.3.4.1, 6.3.5.2), encoded by Ftrac_3641 or MetaCyc_GI2X_3691_MONOMER.
- H2O + ATP + L-glutamine zwitterion + N(2)-formyl-N(1)-(5-phospho-D-ribosyl)glycinamide(2-) ⇌ H(+) + 2-(Formamido)-N1-(5-prime-phosphoribosyl)acetamidine + ADP + L-glutamate + phosphate in the intracellular. 5'-Phosphoribosylformylglycinamide:L-glutamine amido-ligase (ADP-forming) (EC 6.3.5.3), encoded by Ftrac_0549 or MetaCyc_GI2X_556_MONOMER.
- H(+) + ATP + 2-(Formamido)-N1-(5-prime-phosphoribosyl)acetamidine ⇌ H(+) + 5-amino-1-(5-phosphonato-D-ribosyl)imidazol-3-ium + ADP + phosphate in the intracellular. 2-(Formamido)-N1-(5-phosphoribosyl)acetamidine cyclo-ligase (ADP-forming) (EC 6.3.3.1), encoded by Ftrac_2021 or MetaCyc_GI2X_2052_MONOMER.
- 2 H(+) + 5-carboxylatoamino-1-(5-O-phosphonato-D-ribosyl)imidazole(3-) + ADP + phosphate ⇌ ATP + 5-amino-1-(5-phosphonato-D-ribosyl)imidazol-3-ium + bicarbonate in the intracellular. 5-amino-1-(5-phospho-D-ribosyl)imidazole:carbon-dioxide ligase (ADP-forming) (EC 6.3.4.18), encoded by Ftrac_2581 or MetaCyc_GI2X_2616_MONOMER.
- 2 H(+) + 5-amino-1-(5-phosphonato-D-ribosyl)imidazole-4-carboxylate ⇌ CO(2) + 5-amino-1-(5-phosphonato-D-ribosyl)imidazol-3-ium in the intracellular. 1-(5-phospho-D-ribosyl)-5-amino-4-imidazolecarboxylate carboxy-lyase (EC 4.1.1.21), encoded by MetaCyc_GI2X_2616_MONOMER or MetaCyc_GI2X_2617_MONOMER.
- 2 H(+) + carbamoyl phosphate(2-) + ADP ⇌ CO(2) + NH4(+) + ATP in the intracellular. ATP:carbamate phosphotransferase (EC 2.7.2.2), no gene assigned.
- 2 H(+) + diphosphate(3-) + GMP(3-) + AMP ⇌ NH4(+) + 5'-xanthylate(2-) + ATP in the intracellular. Xanthosine-5'-phosphate:ammonia ligase (AMP-forming) (EC 6.3.4.1, 6.3.5.2), encoded by Ftrac_3641 or MetaCyc_GI2X_3691_MONOMER.
- H(+) + H2O + adenosine ⇌ NH4(+) + inosine in the intracellular. Adenosine aminohydrolase (EC 3.5.4.4), no gene assigned.
- inosine + phosphate ⇌ IMP(2-) + H2O in the intracellular. Inosine 5'-monophosphate phosphohydrolase (EC 3.1.3.1, 3.1.3.31, 3.1.3.5), encoded by Ftrac_0928.
- H(+) + IMP(2-) + L-aspartate(1-) + GTP ⇌ 2 H(+) + GDP(2-) + N(6)-(1,2-dicarboxylatoethyl)-AMP(4-) + phosphate in the intracellular. IMP:L-aspartate ligase (GDP-forming) (EC 6.3.4.4), encoded by Ftrac_1133 or MetaCyc_GI2X_1150_MONOMER.
- AMP + fumarate(2-) ⇌ N(6)-(1,2-dicarboxylatoethyl)-AMP(4-) in the intracellular. N6-(1,2-dicarboxyethyl)AMP AMP-lyase (fumarate-forming) (EC 4.3.2.2), encoded by Ftrac_3746 or MetaCyc_GI2X_3796_MONOMER.
- H(+) + GMP(3-) + ATP ⇌ GDP(2-) + ADP in the intracellular. ATP:GMP phosphotransferase (EC 2.7.4.8), encoded by Ftrac_1822 or MetaCyc_GI2X_1853_MONOMER.
- A 3'-phosphopolynucleotide + phosphate ⇌ GDP(2-) + A 3'-phosphopolynucleotide in the intracellular. polyribonucleotide:phosphate guanylyltransferase (EC 2.7.7.8), encoded by Ftrac_0215.
- A 3'-phosphopolynucleotide + phosphate ⇌ A 3'-phosphopolynucleotide + ADP in the intracellular. polyribonucleotide:phosphate adenylyltransferase (EC 2.7.7.8), encoded by Ftrac_0215.
- ATP + A 3'-phosphopolynucleotide ⇌ diphosphate(3-) + A 3'-phosphopolynucleotide in the intracellular. ATP:polynucleotide adenylyltransferase (EC 2.7.7.19, 2.7.7.48, 2.7.7.6), encoded by Ftrac_3025 or Ftrac_3026 or Ftrac_3058.
- A 3'-phosphopolynucleotide + GTP ⇌ diphosphate(3-) + A 3'-phosphopolynucleotide in the intracellular. GTP:RNA guanylyltransferase (DNA-directed) (EC 2.7.7.48, 2.7.7.6), encoded by Ftrac_3025 or Ftrac_3026 or Ftrac_3058.
- diphosphate(3-) + DNA ⇌ dATP + DNA in the intracellular. Deoxyadenosine 5'-triphosphate:DNA deoxynucleotidyltransferase (DNA-directed) (EC 2.7.7.7), encoded by Ftrac_0002 or Ftrac_0120 or Ftrac_0323 or Ftrac_0368 or Ftrac_1425 or Ftrac_3132 or Ftrac_3236 or Ftrac_3357 or Ftrac_3565.
- thioredoxin + ATP ⇌ thioredoxin disulfide + H2O + dATP in the intracellular. 2'-Deoxyadenosine 5'-triphosphate:oxydized-thioredoxin 2'-oxidoreductase (EC 1.17.4.2), encoded by Ftrac_2731.
- ATP + dADP ⇌ dATP + ADP in the intracellular. ATP:dADP phosphotransferase (EC 2.7.4.6), encoded by Ftrac_2529 or Ftrac_1175 or MetaCyc_GI2X_2564_MONOMER.
- pyruvate + dATP ⇌ H(+) + dADP + phosphoenolpyruvate in the intracellular. dATP:pyruvate 2-O-phosphotransferase (EC 2.7.1.40), encoded by Ftrac_1175 or Ftrac_2529.
- thioredoxin + ADP ⇌ thioredoxin disulfide + H2O + dADP in the intracellular. 2'-Deoxyadenosine 5'-diphosphate:oxidized-thioredoxin 2'-oxidoreductase (EC 1.17.4.1), encoded by Ftrac_1814 or Ftrac_1815 or MetaCyc_GI2X_1845_MONOMER or MetaCyc_GI2X_1846_MONOMER.
- dADP + ADP ⇌ ATP + dAMP in the intracellular. ATP:dAMP phosphotransferase (EC 2.7.4.11, 2.7.4.3), encoded by Ftrac_1938.
- H2O + dAMP ⇌ 2'-deoxyadenosine + phosphate in the intracellular. 2'-Deoxyadenosine 5'-monophosphate phosphohydrolase (EC 3.1.3.5), encoded by Ftrac_0928.
- adenine + 2-deoxy-alpha-D-ribose 1-phosphate(2-) ⇌ 2'-deoxyadenosine + phosphate in the intracellular. Deoxyadenosine:orthophosphate ribosyltransferase (EC 2.4.2.1, 2.4.2.4), encoded by Ftrac_3112.
- H(+) + dAMP + ADP ⇌ ATP + 2'-deoxyadenosine in the intracellular. ATP:deoxyadenosine 5'-phosphotransferase (EC 2.7.1.74, 2.7.1.76), encoded by Ftrac_0928.
- H(+) + H2O + 2'-deoxyadenosine ⇌ NH4(+) + 2'-deoxyinosine in the intracellular. Deoxyadenosine aminohydrolase (EC 3.5.4.17, 3.5.4.4), no gene assigned.
- hypoxanthine + 2-deoxy-alpha-D-ribose 1-phosphate(2-) ⇌ phosphate + 2'-deoxyinosine in the intracellular. Deoxyinosine:orthophosphate ribosyltransferase (EC 2.4.2.1, 2.4.2.4), encoded by Ftrac_3112.
- thioredoxin + GTP ⇌ thioredoxin disulfide + H2O + dGTP(3-) in the intracellular. 2'-Deoxyguanosine 5'-triphosphate:oxydized-thioredoxin 2'-oxidoreductase (EC 1.17.4.2), encoded by Ftrac_2731.
- H(+) + ATP + dGDP ⇌ dGTP(3-) + ADP in the intracellular. ATP:dGDP phosphotransferase (EC 2.7.4.6), encoded by Ftrac_2529 or Ftrac_1175 or MetaCyc_GI2X_2564_MONOMER.
- diphosphate(3-) + DNA ⇌ dGTP(3-) + DNA in the intracellular. Deoxyguanosine 5'-triphosphate:DNA deoxynucleotidyltransferase (DNA-directed) (EC 2.7.7.7), encoded by Ftrac_0002 or Ftrac_0120 or Ftrac_0323 or Ftrac_0368 or Ftrac_1425 or Ftrac_3132 or Ftrac_3236 or Ftrac_3357 or Ftrac_3565.
- pyruvate + dGTP(3-) ⇌ H(+) + dGDP + phosphoenolpyruvate in the intracellular. dGTP:pyruvate 2-O-phosphotransferase (EC 2.7.1.40), encoded by Ftrac_1175 or Ftrac_2529.
- adenine + 5-phosphoribosyl diphosphate ⇌ diphosphate(3-) + AMP in the intracellular. AMP:diphosphate phospho-D-ribosyltransferase (EC 2.4.2.7, 2.4.2.8), encoded by Ftrac_2806 or MetaCyc_GI2X_2844_MONOMER.
- hypoxanthine + 5-phosphoribosyl diphosphate ⇌ diphosphate(3-) + IMP(2-) in the intracellular. IMP:diphosphate phospho-D-ribosyltransferase (EC 2.4.2.8), encoded by Ftrac_1937 or MetaCyc_GI2X_1968_MONOMER.
- H(+) + NADH(2-) + 5'-xanthylate(2-) ⇌ IMP(2-) + H2O + NAD(+) in the intracellular. IMP:NAD+ oxidoreductase (EC 1.1.1.205), encoded by Ftrac_2373 or MetaCyc_GI2X_2407_MONOMER.
- H2O + ITP(3-) ⇌ H(+) + diphosphate(3-) + IMP(2-) in the intracellular. Inosine 5'-triphosphate pyrophosphohydrolase (EC 3.6.1.-, 3.6.1.19, 3.6.1.8), encoded by Ftrac_2534 or Ftrac_2796 or MetaCyc_GI2X_2569_MONOMER.
- IMP(2-) + H2O ⇌ 5-formamido-1-(5-phospho-D-ribosyl)imidazole-4-carboxamide(2-) in the intracellular. IMP 1,2-hydrolase (decyclizing) (EC 2.1.2.3, 3.5.4.10), encoded by Ftrac_2257 or MetaCyc_GI2X_2288_MONOMER.
- 10-formyltetrahydrofolate(2-) + 5-amino-1-(5-phospho-D-ribosyl)imidazole-4-carboxamide(2-) ⇌ 5-formamido-1-(5-phospho-D-ribosyl)imidazole-4-carboxamide(2-) + (6S)-5,6,7,8-tetrahydrofolate in the intracellular. 10-Formyltetrahydrofolate:5'-phosphoribosyl-5-amino-4-imidazolecarboxamide formyltransferase (EC 2.1.2.3), encoded by Ftrac_2257 or Ftrac_2297 or Ftrac_2358 or MetaCyc_GI2X_2288_MONOMER.
- ATP + 5-amino-1-(5-phospho-D-ribosyl)imidazole-4-carboxamide(2-) + formate ⇌ 5-formamido-1-(5-phospho-D-ribosyl)imidazole-4-carboxamide(2-) + ADP + phosphate in the intracellular. 5-formaminoimidazole-4-carboxamide-1-beta-D-ribofuranosyl 5'-monophosphate synthetase (EC 6.3.4.-), encoded by Ftrac_2257.
- H(+) + N(2)-formyl-N(1)-(5-phospho-D-ribosyl)glycinamide(2-) + (6S)-5,6,7,8-tetrahydrofolate ⇌ 10-formyltetrahydrofolate(2-) + N(1)-(5-phospho-D-ribosyl)glycinamide(1-) in the intracellular. 10-Formyltetrahydrofolate:5'-phosphoribosylglycinamide formyltransferase (EC 2.1.2.2), encoded by Ftrac_2358 or Ftrac_2257 or Ftrac_2297 or MetaCyc_GI2X_2392_MONOMER.
- H(+) + N(1)-(5-phospho-D-ribosyl)glycinamide(1-) + ADP + phosphate ⇌ glycine + ATP + 5-phosphonato-D-ribosylaminium(1-) in the intracellular. 5-Phospho-D-ribosylamine:glycine ligase (ADP-forming) (EC 6.3.4.13), encoded by Ftrac_3346 or MetaCyc_GI2X_3389_MONOMER.
- hypoxanthine + D-ribose 5-phosphate ⇌ IMP(2-) + H2O in the intracellular. 5'-Inosinate phosphoribohydrolase (EC 3.2.2.12), encoded by Ftrac_1937.
- 9H-xanthine + 5-phosphoribosyl diphosphate ⇌ diphosphate(3-) + 5'-xanthylate(2-) in the intracellular. XMP:pyrophosphate phosphoribosyltransferase (EC 2.4.2.22, 2.4.2.8), encoded by Ftrac_1937.
- guanine + 5-phosphoribosyl diphosphate ⇌ diphosphate(3-) + GMP(3-) in the intracellular. GMP:diphosphate 5-phospho-alpha-D-ribosyltransferase (EC 2.4.2.22, 2.4.2.7, 2.4.2.8), encoded by Ftrac_1937 or Ftrac_2806 or MetaCyc_GI2X_1968_MONOMER.
- guanosine + phosphate ⇌ GMP(3-) + H2O in the intracellular. Guanosine 5'-monophosphate phosphohydrolase (EC 3.1.3.1, 3.1.3.2, 3.1.3.25, 3.1.3.31, 3.1.3.5, 3.1.3.6, 3.6.1.11), encoded by Ftrac_0928.
- H2O + GTP ⇌ H(+) + diphosphate(3-) + GMP(3-) in the intracellular. GTP diphosphohydrolase (diphosphate-forming) (EC 3.5.4.25, 3.6.1.19, 3.6.1.55, 3.6.1.8, 3.6.1.9), encoded by Ftrac_2534 or Ftrac_2796.
- H(+) + ATP + sulfate ⇌ diphosphate(3-) + adenosine 5'-phosphosulfate in the intracellular. ATP:sulfate adenylyltransferase (EC 2.7.7.4), encoded by Ftrac_2435 or Ftrac_2437 or MetaCyc_GI2X_2469_MONOMER or MetaCyc_GI2X_2471_MONOMER.
- H(+) + 3'-phosphoadenosine-5'-phosphosulfate + ADP ⇌ adenosine 5'-phosphosulfate + ATP in the intracellular. ATP:adenylylsulfate 3'-phosphotransferase (EC 2.7.1.25), encoded by Ftrac_2434 or Ftrac_2433 or MetaCyc_GI2X_2468_MONOMER.
- H(+) + diphosphate(3-) + 5'-xanthylate(2-) ⇌ XTP(3-) + H2O in the intracellular. XTP pyrophosphohydrolase (EC 3.6.1.-, 3.6.1.19), encoded by Ftrac_2534 or Ftrac_2796 or MetaCyc_GI2X_2569_MONOMER.
- dITP + H2O ⇌ H(+) + diphosphate(3-) + dIMP in the intracellular. 2'-Deoxyinosine-5'-triphosphate pyrophosphohydrolase (EC 3.6.1.-, 3.6.1.19), encoded by Ftrac_2534 or Ftrac_2796 or MetaCyc_GI2X_2569_MONOMER.
- 5-phosphoribosyl diphosphate + 5-amino-4-imidazolecarboxyamide ⇌ diphosphate(3-) + 5-amino-1-(5-phospho-D-ribosyl)imidazole-4-carboxamide(2-) in the intracellular. 1-(5'-Phosphoribosyl)-5-amino-4-imidazolecarboxamide:pyrophosphate phosphoribosyltransferase (EC 2.4.2.7), encoded by Ftrac_2806.
- (2S)-2-[5-amino-1-(5-O-phosphonato-beta-D-ribosyl)imidazole-4-carboxamido]succinate ⇌ 5-amino-1-(5-phospho-D-ribosyl)imidazole-4-carboxamide(2-) + fumarate(2-) in the intracellular. 1-(5'-Phosphoribosyl)-5-amino-4-(N-succinocarboxamide)-imidazole AMP-lyase (EC 4.3.2.2), encoded by Ftrac_3746 or MetaCyc_GI2X_3796_MONOMER.
- H(+) + guanosine 3',5'-bis(diphosphate) + H2O ⇌ diphosphate(3-) + GDP(2-) in the intracellular. guanosine-3',5'-bis(diphosphate) 3'-diphosphohydrolase (EC 3.1.7.2), encoded by MetaCyc_GI2X_1153_MONOMER.
- H(+) + GTP + ADP ⇌ ATP + GDP(2-) in the intracellular. ATP:GDP phosphotransferase (EC 2.7.4.6, 2.7.4.8), encoded by Ftrac_2529 or Ftrac_1175 or MetaCyc_GI2X_2564_MONOMER.
- H(+) + H2O + GTP ⇌ H(+) + GDP(2-) + phosphate in the intracellular. GTP phosphohydrolase (EC 3.6.1.15, 3.6.1.3, 3.6.1.5, 3.6.5.-, 3.6.5.1, 3.6.5.2, 3.6.5.3, 3.6.5.4, 3.6.5.5, 3.6.5.6, 3.6.5.n1), encoded by MetaCyc_GI2X_1726_MONOMER or MetaCyc_GI2X_3182_MONOMER.
- ATP ⇌ diphosphate(3-) + 3',5'-cyclic AMP(1-) in the intracellular. ATP diphosphate-lyase (cyclizing; 3',5'-cyclic-AMP-forming) (EC 4.6.1.1), encoded by MetaCyc_GI2X_1325_MONOMER.
- diphosphate(3-) + 3',5'-cyclic GMP(1-) ⇌ GTP in the intracellular. GTP diphosphate-lyase (cyclizing; 3',5'-cyclic-GMP-forming) (EC 4.6.1.1, 4.6.1.2), encoded by MetaCyc_GI2X_2400_MONOMER.
- H2O + 5'-xanthylate(2-) ⇌ xanthosine + phosphate in the intracellular. Xanthosine 5'-phosphate phosphohydrolase (EC 3.1.3.5), encoded by Ftrac_0928.
- 9H-xanthine + alpha-D-ribose 1-phosphate(2-) ⇌ xanthosine + phosphate in the intracellular. Xanthosine:orthophosphate ribosyltransferase (EC 2.4.2.-, 2.4.2.1), encoded by Ftrac_3112 or MetaCyc_GI2X_3154_MONOMER.
- hypoxanthine + alpha-D-ribose 1-phosphate(2-) ⇌ inosine + phosphate in the intracellular. inosine:phosphate alpha-D-ribosyltransferase (EC 2.4.2.1, 2.4.2.15, 2.4.2.44), encoded by Ftrac_3112.
- H(+) + AMP + 5-phosphoribosyl diphosphate ⇌ ATP + D-ribose 5-phosphate in the intracellular. ATP:D-ribose-5-phosphate diphosphotransferase (EC 2.7.6.1), encoded by Ftrac_0551 or Ftrac_2070 or Ftrac_2682 or MetaCyc_GI2X_2098_MONOMER or MetaCyc_GI2X_559_MONOMER or MetaCyc_GI2X_2101_MONOMER or MetaCyc_GI2X_2719_MONOMER.
- alpha-D-ribose 1-phosphate(2-) ⇌ D-ribose 5-phosphate in the intracellular. D-Ribose 1,5-phosphomutase (EC 5.4.2.2, 5.4.2.7), encoded by Ftrac_0765.
- adenine + D-ribose 5-phosphate ⇌ AMP + H2O in the intracellular. AMP phosphoribohydrolase (EC 3.2.2.4), encoded by Ftrac_1028 or MetaCyc_GI2X_1045_MONOMER.
- H(+) + (2S)-2-[5-amino-1-(5-O-phosphonato-beta-D-ribosyl)imidazole-4-carboxamido]succinate + ADP + phosphate ⇌ ATP + L-aspartate(1-) + 5-amino-1-(5-phosphonato-D-ribosyl)imidazole-4-carboxylate in the intracellular. 1-(5-Phosphoribosyl)-5-amino-4-carboxyimidazole:L-aspartate ligase (ADP-forming) (EC 6.3.2.6), encoded by Ftrac_1528 or MetaCyc_GI2X_1549_MONOMER.
- 5-amino-1-(5-phosphonato-D-ribosyl)imidazole-4-carboxylate ⇌ 5-carboxylatoamino-1-(5-O-phosphonato-D-ribosyl)imidazole(3-) in the intracellular. 5-carboxyamino-1-(5-phospho-D-ribosyl)imidazole carboxymutase (EC 5.4.99.18), encoded by Ftrac_2582 or MetaCyc_GI2X_2617_MONOMER.
- ATP + ADP ⇌ ATP + ADP in the intracellular. ATP:ADP phosphatransferase (EC 2.4.2.12, 2.7.4.6, 3.6.4.10), encoded by Ftrac_2529 or Ftrac_1175.
- AMP + ATP ⇌ 2 ADP in the intracellular. ATP:AMP phosphotransferase (EC 2.7.4.3), encoded by Ftrac_1938 or MetaCyc_GI2X_1969_MONOMER.
- H(+) + ATP + IDP ⇌ ITP(3-) + ADP in the intracellular. ATP:IDP phosphotransferase (EC 2.7.4.6), encoded by Ftrac_2529.
- 2 H(+) + guanosine 3',5'-bis(diphosphate) + phosphate ⇌ H(+) + guanosine 3'-diphosphate 5'-triphosphate + H2O in the intracellular. guanosine 3'-diphosphate 5'-triphosphate 5'-phosphohydrolase (EC 3.6.1.11, 3.6.1.40), encoded by Ftrac_3065 or Ftrac_3205.
- H(+) + AMP + guanosine 3'-diphosphate 5'-triphosphate ⇌ ATP + GTP in the intracellular. ATP:GTP 3'-diphosphotransferase (EC 2.7.6.5), encoded by Ftrac_1136 or MetaCyc_GI2X_1153_MONOMER.
- dIDP + ATP ⇌ dITP + ADP in the intracellular. ATP:dIDP phosphotransferase (EC 2.7.4.6), encoded by Ftrac_2529.
- H(+) + AMP + ADP ⇌ adenosine + ATP in the intracellular. ATP:adenosine 5'-phosphotransferase (EC 2.7.1.20, 2.7.1.74), encoded by Ftrac_0928.
- adenosine + phosphate ⇌ AMP + H2O in the intracellular. Adenosine 5'-monophosphate phosphohydrolase (EC 3.1.3.1, 3.1.3.2, 3.1.3.31, 3.1.3.5, 3.1.3.6, 3.6.1.11, 3.6.1.5, 3.6.1.9), encoded by Ftrac_0928.
- adenosine + phosphate ⇌ adenine + alpha-D-ribose 1-phosphate(2-) in the intracellular. Adenosine:phosphate alpha-D-ribosyltransferase (EC 2.4.2.1, 2.4.2.28), encoded by Ftrac_3112.
- H2O + adenosine ⇌ adenine + beta-D-ribose in the intracellular. Adenosine ribohydrolase (EC 3.2.2.1, 3.2.2.7, 3.2.2.8), encoded by Ftrac_3112.
- guanine + alpha-D-ribose 1-phosphate(2-) ⇌ guanosine + phosphate in the intracellular. guanosine:phosphate alpha-D-ribosyltransferase (EC 2.4.2.1, 2.4.2.15), encoded by Ftrac_3112 or MetaCyc_GI2X_3154_MONOMER.
- H2O + ATP ⇌ H(+) + ADP + phosphate in the intracellular. ATP phosphohydrolase (EC 3.6.3.6), encoded by MetaCyc_GI2X_876_MONOMER or MetaCyc_GI2X_828_MONOMER or MetaCyc_GI2X_130_MONOMER.
- H(+) + ribonucleoside diphosphate + ADP ⇌ AMP + ribonucleoside triphosphate in the intracellular. nucleoside-triphosphate:AMP phosphotransferase (EC 2.7.4.10), encoded by MetaCyc_GI2X_255_MONOMER.

Genes: Ftrac_1175, Ftrac_2529, Ftrac_1628, MetaCyc_GI2X_1193_MONOMER, Ftrac_0551, Ftrac_2070, Ftrac_2682, MetaCyc_GI2X_2098_MONOMER, MetaCyc_GI2X_559_MONOMER, MetaCyc_GI2X_2101_MONOMER, MetaCyc_GI2X_2719_MONOMER, Ftrac_0765, Ftrac_1814, Ftrac_1815, Ftrac_1569, MetaCyc_GI2X_1590_MONOMER, Ftrac_3346, MetaCyc_GI2X_3389_MONOMER, Ftrac_2358, Ftrac_2257, Ftrac_2297, MetaCyc_GI2X_2392_MONOMER, Ftrac_2021, MetaCyc_GI2X_2052_MONOMER, MetaCyc_GI2X_2288_MONOMER, Ftrac_3746, MetaCyc_GI2X_3796_MONOMER, Ftrac_1528, MetaCyc_GI2X_1549_MONOMER, Ftrac_0215, Ftrac_3025, Ftrac_3026, Ftrac_3058, Ftrac_2731, Ftrac_0002, Ftrac_0120, Ftrac_0323, Ftrac_0368, Ftrac_1425, Ftrac_3132, Ftrac_3236, Ftrac_3357, Ftrac_3565, MetaCyc_GI2X_2564_MONOMER, MetaCyc_GI2X_1845_MONOMER, MetaCyc_GI2X_1846_MONOMER, Ftrac_1938, MetaCyc_GI2X_1969_MONOMER, Ftrac_1133, MetaCyc_GI2X_1150_MONOMER, Ftrac_0928, Ftrac_2806, MetaCyc_GI2X_2844_MONOMER, Ftrac_3112, Ftrac_1028, MetaCyc_GI2X_1045_MONOMER, MetaCyc_GI2X_3154_MONOMER, Ftrac_2373, MetaCyc_GI2X_2407_MONOMER, Ftrac_3641, MetaCyc_GI2X_3691_MONOMER, Ftrac_1937, MetaCyc_GI2X_1968_MONOMER, Ftrac_1822, MetaCyc_GI2X_1853_MONOMER, Ftrac_3065, Ftrac_3205, Ftrac_1136, MetaCyc_GI2X_1153_MONOMER, Ftrac_2435, Ftrac_2437, MetaCyc_GI2X_2469_MONOMER, MetaCyc_GI2X_2471_MONOMER, Ftrac_2434, Ftrac_2433, MetaCyc_GI2X_2468_MONOMER, Ftrac_0549, MetaCyc_GI2X_556_MONOMER, Ftrac_2534, Ftrac_2796, MetaCyc_GI2X_2569_MONOMER, Ftrac_2393, MetaCyc_GI2X_2427_MONOMER, Ftrac_2581, MetaCyc_GI2X_2616_MONOMER, Ftrac_2582, MetaCyc_GI2X_2617_MONOMER, MetaCyc_GI2X_1726_MONOMER, MetaCyc_GI2X_3182_MONOMER, MetaCyc_GI2X_876_MONOMER, MetaCyc_GI2X_828_MONOMER, MetaCyc_GI2X_130_MONOMER, MetaCyc_GI2X_1325_MONOMER, MetaCyc_GI2X_2400_MONOMER, MetaCyc_GI2X_255_MONOMER